SRR9274967.asm1 (Gibbons-Lab/2021_microbiome_course_data): Alanine and Aspartate Metabolism
Organism: an organism or community that the file does not name
7 reactions and 12 genes.
The model file names no subsystems; reactions are grouped by the subsystem or pathway that their identifiers have in BiGG, VMH, KEGG or MetaCyc, so a group may be only a fragment of its pathway.

1. Alanine racemase (ALAR), EC 5.1.1.1
   L-Alanine ⇌ D-Alanine  (cytosol)
   Genes: k141_37_191 or k141_3_3

2. L-alanine transaminase (ALATA_L), EC 2.6.1.2
   2-Oxoglutarate + L-Alanine ⇌ L-Glutamate + Pyruvate  (cytosol)
   Genes: k141_16_82 or k141_2_50 or k141_40_5 or k141_62_123

3. Aspartate transaminase (ASPTA), EC 2.6.1.1
   2-Oxoglutarate + L-Aspartate ⇌ L-Glutamate + Oxaloacetate  (cytosol)
   Genes: k141_2_50 or k141_40_5 or k141_46_41 or k141_62_123 or k141_62_29

4. L-asparaginase (ASNN), EC 3.5.1.1, 3.5.1.38, 3.5.5.4
   L-Asparagine + H2O → L-Aspartate + Ammonium  (cytosol)
   Genes: k141_37_183 or k141_49_12

5. Asparagine synthase (glutamine-hydrolysing) (ASNS1), EC 6.3.5.4
   L-Aspartate + ATP + L-Glutamine + H2O → AMP + L-Asparagine + L-Glutamate + H+ + Diphosphate  (cytosol)
   Genes: k141_49_12

6. L-aspartate oxidase (ASPO1), EC 1.4.3.16, 1.4.3.2
   L-Aspartate + H2O + O2 → Hydrogen peroxide + Ammonium + Oxaloacetate  (cytosol)
   Genes: k141_34_66

7. L-aspartase (ASPT), EC 4.3.1.1
   L-Aspartate → Fumarate + Ammonium  (cytosol)
   Genes: k141_3_148